A KEGG organism pathway
Organism: Macrococcus armenti (Prokaryotes > Bacteria > Bacilli > Macrococcus) (part 2 of 2)
Genes are placed on KEGG's reference pathway by orthology. The organism may not use every step.

## Further reactions
- Heptaprenylglycerol <=> Diacetylheptaprenylglycerol. Heptaprenylglycerol + 2 Acetyl-CoA <=> Diacetylheptaprenylglycerol + 2 CoA (R12701, EC 2.3.1.-). Catalysed by heptaprenylglycerol acetyltransferase: LAU42_03005.
- Pyruvate <=> Phosphoenolpyruvate. ATP + Pyruvate <=> ADP + Phosphoenolpyruvate (R00200, EC 2.7.1.40). Catalysed by pyruvate kinase: pyk (LAU42_07640).
- Pyruvate <=> Acetyl-CoA. Pyruvate + CoA + NAD+ <=> Acetyl-CoA + CO2 + NADH + H+ (R00209, EC 1.2.1.104). Catalysed by pyruvate dehydrogenase E1 component subunit alpha: pdhA (LAU42_04140); pyruvate dehydrogenase E1 component subunit beta: LAU42_04145; dihydrolipoyl dehydrogenase: lpdA; pyruvate dehydrogenase E2 component (dihydrolipoyllysine-residue acetyltransferase): LAU42_04150.
- Pyruvate <=> Acetyl-CoA. 2 Reduced ferredoxin + Acetyl-CoA + CO2 + 2 H+ <=> 2 Oxidized ferredoxin + Pyruvate + CoA (R01196, EC 1.2.7.11). Catalysed by 2-oxoglutarate/2-oxoacid ferredoxin oxidoreductase subunit alpha: LAU42_05120; 2-oxoglutarate/2-oxoacid ferredoxin oxidoreductase subunit beta: LAU42_05125.
- Dimethylallyl diphosphate <=> tRNA containing 6-isopentenyladenosine. Dimethylallyl diphosphate + tRNA adenine <=> Diphosphate + tRNA containing 6-isopentenyladenosine (R01122, EC 2.5.1.75). Catalysed by tRNA dimethylallyltransferase: miaA (LAU42_05210).
- Dimethylallyl diphosphate <=> 1-Hydroxy-2-methyl-2-butenyl 4-diphosphate. Dimethylallyl diphosphate + 2 Oxidized ferredoxin + H2O <=> 1-Hydroxy-2-methyl-2-butenyl 4-diphosphate + 2 Reduced ferredoxin + 2 H+ (R08210, EC 1.17.7.4). Catalysed by 4-hydroxy-3-methylbut-2-en-1-yl diphosphate reductase: LAU42_06475.
- (S)-2-Acetolactate <=> (R)-Acetoin. (S)-2-Acetolactate <=> (R)-Acetoin + CO2 (R02948, EC 4.1.1.5). Catalysed by acetolactate decarboxylase: budA (LAU42_00060).
- L-Valine <=> 3-Methyl-2-oxobutanoic acid. L-Valine + H2O + NAD+ <=> 3-Methyl-2-oxobutanoic acid + Ammonia + NADH + H+ (R01434, EC 1.4.1.9). Catalysed by leucine dehydrogenase: LAU42_06200.
- L-Isoleucine <=> (S)-3-Methyl-2-oxopentanoic acid. L-Isoleucine + NAD+ + H2O <=> (S)-3-Methyl-2-oxopentanoic acid + Ammonia + NADH + H+ (R02196, EC 1.4.1.9). Catalysed by leucine dehydrogenase: LAU42_06200.
- 2-Oxoglutarate <=> Succinyl-CoA. 2 Reduced ferredoxin + Succinyl-CoA + CO2 + 2 H+ <=> 2 Oxidized ferredoxin + 2-Oxoglutarate + CoA (R01197, EC 1.2.7.11, 1.2.7.3). Catalysed by 2-oxoglutarate/2-oxoacid ferredoxin oxidoreductase subunit alpha: LAU42_05120; 2-oxoglutarate/2-oxoacid ferredoxin oxidoreductase subunit beta: LAU42_05125.
- 2-Oxoglutarate <=> Succinyl-CoA. 2-Oxoglutarate + CoA + NAD+ <=> Succinyl-CoA + CO2 + NADH + H+ (R08549, EC 1.2.1.105). Catalysed by 2-oxoglutarate dehydrogenase E1 component: LAU42_05695; dihydrolipoyl dehydrogenase: lpdA; 2-oxoglutarate dehydrogenase E2 component (dihydrolipoamide succinyltransferase): odhB (LAU42_05690).
- Uroporphyrinogen I <=> Coproporphyrinogen I. Uroporphyrinogen I <=> Coproporphyrinogen I + 4 CO2 (R04972, EC 4.1.1.37). Catalysed by uroporphyrinogen decarboxylase: hemE.
- Coproporphyrinogen III <=> Coproporphyrin III. Coproporphyrinogen III + 3 Oxygen <=> Coproporphyrin III + 3 Hydrogen peroxide (R04178, EC 1.3.3.15). Catalysed by protoporphyrinogen/coproporphyrinogen III oxidase: LAU42_08580.
- Heme <=> Heme O. Heme + H2O + trans,trans-Farnesyl diphosphate <=> Heme O + Diphosphate (R07411, EC 2.5.1.141). Catalysed by heme o synthase: cyoE (LAU42_04265).
- Heme O <=> Heme A. Heme O + H2O + 2 Acceptor <=> Heme A + 2 Reduced acceptor (R07412, EC 1.17.99.9). Catalysed by heme a synthase: LAU42_04260.
- Heme <=> 5-Oxo-delta-bilirubin. Heme + 5 Reduced acceptor + 4 Oxygen <=> 5-Oxo-delta-bilirubin + Fe2+ + Formaldehyde + 5 Acceptor + 4 H2O (R10468, EC 1.14.99.48). Catalysed by heme oxygenase (staphylobilin-producing): LAU42_01910.
- 3-Phospho-D-glycerate <=> 3-Phospho-D-glyceroyl phosphate. ATP + 3-Phospho-D-glycerate <=> ADP + 3-Phospho-D-glyceroyl phosphate (R01512, EC 2.7.2.3). Catalysed by phosphoglycerate kinase: LAU42_03060.
- L-Serine <=> Pyruvate. L-Serine <=> Pyruvate + Ammonia (R00220, EC 4.3.1.17). Catalysed by L-serine dehydratase: sdaAB (LAU42_04690), sdaAA (LAU42_04695).
- L-Cystathionine <=> L-Cysteine. L-Cystathionine + H2O <=> L-Cysteine + Ammonia + 2-Oxobutanoate (R01001, EC 4.4.1.1). Catalysed by cystathionine gamma-lyase / homocysteine desulfhydrase: LAU42_10670.
- L-Cystathionine <=> L-Homocysteine. L-Cystathionine + H2O <=> L-Homocysteine + Ammonia + Pyruvate (R01286, EC 4.4.1.13). Catalysed by cysteine-S-conjugate beta-lyase: LAU42_07940.
- 2-Oxo-5-methylthiopentanoic acid <=> Homomethionine. 2-Oxo-5-methylthiopentanoic acid + L-Amino acid <=> Homomethionine + 2-Oxo acid (R08622, EC 2.6.1.-). Catalysed by branched-chain amino acid aminotransferase: LAU42_11065.
- D-Glycerate <=> 2-Phospho-D-glycerate. D-Glycerate + ATP <=> 2-Phospho-D-glycerate + ADP (R08572, EC 2.7.1.165). Catalysed by glycerate 2-kinase: LAU42_01355, LAU42_02885.
- 2-Phospho-D-glycerate <=> Phosphoenolpyruvate. 2-Phospho-D-glycerate <=> Phosphoenolpyruvate + H2O (R00658, EC 4.2.1.11). Catalysed by enolase 1/2/3: eno (LAU42_03075).
- 2-Phospho-D-glycerate <=> 3-Phospho-D-glycerate (R01518, EC 5.4.2.12). Catalysed by 2,3-bisphosphoglycerate-independent phosphoglycerate mutase: gpmI (LAU42_03070).
- Ammonia <=> L-Glutamine. L-Glutamine + H2O <=> L-Glutamate + Ammonia (R00256, EC 3.5.1.2, 6.3.5.5). Catalysed by carbamoyl-phosphate synthase large subunit: carB; carbamoyl-phosphate synthase small subunit: LAU42_04480; phosphoribosylformylglycinamidine synthase subunit PurQ / glutaminase: purQ (LAU42_04015).
- L-Proline <=> (S)-1-Pyrroline-5-carboxylate. L-Proline + Quinone <=> (S)-1-Pyrroline-5-carboxylate + Hydroquinone (R01253, EC 1.5.5.2). Catalysed by proline dehydrogenase: LAU42_08060.
- ATP + Glycerol <=> ADP + sn-Glycerol 3-phosphate (R00847, EC 2.7.1.30). Catalysed by glycerol kinase: glpK (LAU42_05195).
- Links D-Glyceraldehyde and D-Glycerate. D-Glyceraldehyde + NAD+ + H2O <=> D-Glycerate + NADH + H+ (R01752, EC 1.2.1.3). Catalysed by aldehyde dehydrogenase (NAD+): LAU42_02400.
- Phosphatidate <=> CDP-diacylglycerol. CTP + Phosphatidate <=> Diphosphate + CDP-diacylglycerol (R01799, EC 2.7.7.41). Catalysed by phosphatidate cytidylyltransferase: LAU42_01390, LAU42_04890.
- Phosphatidate <=> 1-Acyl-sn-glycerol 3-phosphate. Phosphatidate + CoA <=> 1-Acyl-sn-glycerol 3-phosphate + Acyl-CoA (R02241, EC 2.3.1.51). Catalysed by 1-acyl-sn-glycerol-3-phosphate acyltransferase: LAU42_05760, LAU42_07810.
- 1,2-Diacyl-sn-glycerol <=> Phosphatidate. ATP + 1,2-Diacyl-sn-glycerol <=> ADP + Phosphatidate (R02240, EC 2.7.1.107). Catalysed by diacylglycerol kinase (ATP): LAU42_09610.
- ADP <=> ATP. ATP + NDP <=> ADP + Nucleoside triphosphate (R00331, EC 2.7.4.6). Catalysed by nucleoside-diphosphate kinase: ndk (LAU42_05985).
- L-Ornithine <=> L-Glutamate 5-semialdehyde. L-Ornithine + 2-Oxoglutarate <=> L-Glutamate 5-semialdehyde + L-Glutamate (R00667, EC 2.6.1.13). Catalysed by ornithine--oxo-acid transaminase: LAU42_03410.
- S-Adenosylmethioninamine + Putrescine <=> Spermidine. S-Adenosylmethioninamine + Putrescine <=> 5'-Methylthioadenosine + Spermidine (R01920, EC 2.5.1.16). Catalysed by spermidine synthase: speE (LAU42_09785).
- sn-Glycerol 3-phosphate <=> Glycerone phosphate. sn-Glycerol 3-phosphate + NAD+ <=> Glycerone phosphate + NADH + H+ (R00842, EC 1.1.1.94). Catalysed by glycerol-3-phosphate dehydrogenase (NAD(P)+): LAU42_06020.
- sn-Glycerol 3-phosphate <=> Glycerone phosphate. sn-Glycerol 3-phosphate + NADP+ <=> Glycerone phosphate + NADPH + H+ (R00844, EC 1.1.1.94). Catalysed by glycerol-3-phosphate dehydrogenase (NAD(P)+): LAU42_06020.
- sn-Glycerol 3-phosphate <=> Glycerone phosphate. sn-Glycerol 3-phosphate + FAD <=> Glycerone phosphate + FADH2 (R00848, EC 1.1.5.3). Catalysed by glycerol-3-phosphate dehydrogenase: LAU42_05200.
- sn-Glycerol 3-phosphate <=> 1-Acyl-sn-glycerol 3-phosphate. Acyl phosphate + sn-Glycerol 3-phosphate <=> 1-Acyl-sn-glycerol 3-phosphate + Orthophosphate (R12241, EC 2.3.1.275). Catalysed by acyl phosphate:glycerol-3-phosphate acyltransferase: plsY (LAU42_05440).
- D-Ribulose 5-phosphate <=> D-Xylulose 5-phosphate (R01529, EC 5.1.3.1). Catalysed by ribulose-phosphate 3-epimerase: rpe (LAU42_04665).
- 2-Polyprenyl-6-methoxy-1,4-benzoquinone <=> 2-Polyprenyl-3-methyl-6-methoxy-1,4-benzoquinone. 2-Polyprenyl-6-methoxy-1,4-benzoquinone + S-Adenosyl-L-methionine <=> 2-Polyprenyl-3-methyl-6-methoxy-1,4-benzoquinone + S-Adenosyl-L-homocysteine (R08774). Catalysed by demethylmenaquinone methyltransferase / 2-methoxy-6-polyprenyl-1,4-benzoquinol methylase: LAU42_05995.
- D-Fructose 6-phosphate <=> D-Fructose 1,6-bisphosphate. ATP + D-Fructose 6-phosphate <=> ADP + D-Fructose 1,6-bisphosphate (R00756, EC 2.7.1.11). Catalysed by 6-phosphofructokinase 1: pfkA (LAU42_07645).
- D-Fructose 1,6-bisphosphate <=> Glycerone phosphate + D-Glyceraldehyde 3-phosphate (R01068, EC 4.1.2.13). Catalysed by fructose-bisphosphate aldolase, class II: LAU42_10610.
- D-Glyceraldehyde 3-phosphate <=> Glycerone phosphate (R01015, EC 5.3.1.1). Catalysed by triosephosphate isomerase (TIM): tpiA (LAU42_03065).
- D-Glyceraldehyde 3-phosphate <=> 3-Phospho-D-glyceroyl phosphate. D-Glyceraldehyde 3-phosphate + Orthophosphate + NAD+ <=> 3-Phospho-D-glyceroyl phosphate + NADH + H+ (R01061, EC 1.2.1.12, 1.2.1.59). Catalysed by glyceraldehyde 3-phosphate dehydrogenase (phosphorylating): gap (LAU42_03055); glyceraldehyde-3-phosphate dehydrogenase (NAD(P)+) (phosphorylating): LAU42_07590.
- D-Glyceraldehyde 3-phosphate <=> 3-Phospho-D-glyceroyl phosphate. D-Glyceraldehyde 3-phosphate + Orthophosphate + NADP+ <=> 3-Phospho-D-glyceroyl phosphate + NADPH + H+ (R01063, EC 1.2.1.59). Catalysed by glyceraldehyde-3-phosphate dehydrogenase (NAD(P)+) (phosphorylating): LAU42_07590.
- D-Glyceraldehyde 3-phosphate + D-Fructose 6-phosphate <=> D-Erythrose 4-phosphate + D-Xylulose 5-phosphate. D-Fructose 6-phosphate + D-Glyceraldehyde 3-phosphate <=> D-Erythrose 4-phosphate + D-Xylulose 5-phosphate (R01067, EC 2.2.1.1). Catalysed by transketolase: tkt (LAU42_05365).
- D-Glyceraldehyde 3-phosphate + Sedoheptulose 7-phosphate <=> D-Xylulose 5-phosphate + D-Ribose 5-phosphate. Sedoheptulose 7-phosphate + D-Glyceraldehyde 3-phosphate <=> D-Ribose 5-phosphate + D-Xylulose 5-phosphate (R01641, EC 2.2.1.1). Catalysed by transketolase: tkt.
- D-Ribose 5-phosphate <=> 5-Phospho-alpha-D-ribose 1-diphosphate. ATP + D-Ribose 5-phosphate <=> AMP + 5-Phospho-alpha-D-ribose 1-diphosphate (R01049, EC 2.7.6.1). Catalysed by ribose-phosphate pyrophosphokinase: LAU42_11435.
- D-Ribose 5-phosphate <=> D-Ribulose 5-phosphate (R01056, EC 5.3.1.6). Catalysed by ribose 5-phosphate isomerase B: rpiB (LAU42_10555).
- D-Glyceraldehyde 3-phosphate + Sedoheptulose 7-phosphate <=> D-Erythrose 4-phosphate + D-Fructose 6-phosphate. Sedoheptulose 7-phosphate + D-Glyceraldehyde 3-phosphate <=> D-Erythrose 4-phosphate + D-Fructose 6-phosphate (R08575, EC 2.2.1.2). Catalysed by transaldolase: LAU42_08400.
- D-Fructose 6-phosphate <=> D-Fructose 1,6-bisphosphate. D-Fructose 1,6-bisphosphate + H2O <=> D-Fructose 6-phosphate + Orthophosphate (R00762, EC 3.1.3.11). Catalysed by fructose-1,6-bisphosphatase II: glpX (LAU42_10595).
- 2-Oxoadipate <=> Glutaryl-CoA. 2-Oxoadipate + CoA + NAD+ <=> Glutaryl-CoA + CO2 + NADH + H+ (R01933, EC 1.2.1.-). Catalysed by dihydrolipoyl dehydrogenase: lpdA; 2-oxoglutarate dehydrogenase E2 component (dihydrolipoamide succinyltransferase): odhB.
- S-Adenosyl-L-methionine <=> S-Adenosylmethioninamine. S-Adenosyl-L-methionine + H+ <=> S-Adenosylmethioninamine + CO2 (R00178, EC 4.1.1.50). Catalysed by S-adenosylmethionine decarboxylase: speD (LAU42_09780).
- L-Arginine <=> Urea + L-Ornithine. L-Arginine + H2O <=> L-Ornithine + Urea (R00551, EC 3.5.3.1). Catalysed by arginase: rocF (LAU42_02050).
- L-Arginine <=> Agmatine. L-Arginine <=> Agmatine + CO2 (R00566, EC 4.1.1.19). Catalysed by arginine decarboxylase: LAU42_09775.
- Agmatine <=> Putrescine. Agmatine + H2O <=> Putrescine + Urea (R01157, EC 3.5.3.11). Catalysed by agmatinase: speB (LAU42_09790).
- Isocitrate <=> Oxalosuccinate. Isocitrate + NADP+ <=> Oxalosuccinate + NADPH + H+ (R01899, EC 1.1.1.42). Catalysed by isocitrate dehydrogenase: icd (LAU42_07625).
- Oxalosuccinate <=> 2-Oxoglutarate. Oxalosuccinate <=> 2-Oxoglutarate + CO2 (R00268, EC 1.1.1.42). Catalysed by isocitrate dehydrogenase: icd.
- (S)-Malate <=> Oxaloacetate. (S)-Malate + Quinone <=> Oxaloacetate + Hydroquinone (R00361, EC 1.1.5.4). Catalysed by malate dehydrogenase (quinone): mqo (LAU42_02380).
- (S)-Malate <=> Fumarate. (S)-Malate <=> Fumarate + H2O (R01082, EC 4.2.1.2). Catalysed by fumarate hydratase, class II: fumC (LAU42_08715).
- D-Glucose 1-phosphate <=> alpha-D-Glucose 6-phosphate (R00959, EC 5.4.2.2). Catalysed by phosphoglucomutase: LAU42_04515.
- alpha-D-Glucose 6-phosphate <=> beta-D-Glucose 6-phosphate (R02739, EC 5.3.1.9). Catalysed by glucose-6-phosphate isomerase: LAU42_03450.
- beta-D-Glucose 6-phosphate <=> D-Glucono-1,5-lactone 6-phosphate. beta-D-Glucose 6-phosphate + NADP+ <=> D-Glucono-1,5-lactone 6-phosphate + NADPH + H+ (R02736, EC 1.1.1.363, 1.1.1.49). Catalysed by glucose-6-phosphate 1-dehydrogenase: zwf (LAU42_06165).
- D-Glucono-1,5-lactone 6-phosphate <=> 6-Phospho-D-gluconate. D-Glucono-1,5-lactone 6-phosphate + H2O <=> 6-Phospho-D-gluconate (R02035, EC 3.1.1.31). Catalysed by 6-phosphogluconolactonase: LAU42_09770.
- 6-Phospho-D-gluconate <=> D-Ribulose 5-phosphate. 6-Phospho-D-gluconate + NADP+ <=> D-Ribulose 5-phosphate + CO2 + NADPH + H+ (R01528, EC 1.1.1.44). Catalysed by 6-phosphogluconate dehydrogenase: gndA (LAU42_06180).
- 6-Phospho-D-gluconate <=> D-Ribulose 5-phosphate. 6-Phospho-D-gluconate + NAD+ <=> D-Ribulose 5-phosphate + CO2 + NADH + H+ (R10221, EC 1.1.1.343). Catalysed by 6-phosphogluconate dehydrogenase: gndA.
- beta-D-Glucose 6-phosphate <=> D-Glucono-1,5-lactone 6-phosphate. beta-D-Glucose 6-phosphate + NAD+ <=> D-Glucono-1,5-lactone 6-phosphate + NADH + H+ (R10907, EC 1.1.1.363). Catalysed by glucose-6-phosphate 1-dehydrogenase: zwf.
- alpha-D-Glucose 6-phosphate <=> beta-D-Fructose 6-phosphate (R02740, EC 5.3.1.9). Catalysed by glucose-6-phosphate isomerase: LAU42_03450.
- alpha-D-Glucose 6-phosphate <=> D-Fructose 6-phosphate (R13199, EC 5.3.1.9). Catalysed by glucose-6-phosphate isomerase: LAU42_03450.
- D-Glucose 1-phosphate <=> D-Glucose 6-phosphate (R08639, EC 5.4.2.2). Catalysed by phosphoglucomutase: LAU42_04515.
- D-Glucose 6-phosphate <=> D-Glucose. ATP + D-Glucose <=> ADP + D-Glucose 6-phosphate (R00299, EC 2.7.1.2). Catalysed by glucokinase: LAU42_06375.
- D-Glucose 6-phosphate <=> D-Fructose 6-phosphate (R00771, EC 5.3.1.9). Catalysed by glucose-6-phosphate isomerase: LAU42_03450.
- 1D-myo-Inositol 3-phosphate <=> myo-Inositol. 1D-myo-Inositol 3-phosphate + H2O <=> myo-Inositol + Orthophosphate (R01187, EC 3.1.3.25). Catalysed by myo-inositol-1(or 4)-monophosphatase: LAU42_04210.
- Starch <=> D-Glucose 1-phosphate. Starch + Orthophosphate <=> Amylose + D-Glucose 1-phosphate (R02111, EC 2.4.1.1). Catalysed by glycogen phosphorylase: LAU42_04545; pullulanase: pulA (LAU42_04520).
- Starch <=> Maltose + Dextrin. Starch <=> Dextrin + Maltose (R02112, EC 3.2.1.1). Catalysed by alpha-amylase: LAU42_01975.
- Maltodextrin <=> Maltose. Maltodextrin + H2O <=> Maltose (R11262, EC 3.2.1.1). Catalysed by alpha-amylase: LAU42_01975.
- Succinate <=> Succinyl-CoA. ATP + Succinate + CoA <=> ADP + Orthophosphate + Succinyl-CoA (R00405, EC 6.2.1.5). Catalysed by succinyl-CoA synthetase alpha subunit: sucD (LAU42_04825); succinyl-CoA synthetase beta subunit: sucC (LAU42_04820).
- Succinate <=> Fumarate. Quinone + Succinate <=> Hydroquinone + Fumarate (R02164, EC 1.3.5.1). Catalysed by succinate dehydrogenase flavoprotein subunit: sdhA (LAU42_07385); succinate dehydrogenase iron-sulfur subunit: sdhB (LAU42_07380); succinate dehydrogenase cytochrome b subunit: LAU42_07390.
- Fe-coproporphyrin III <=> Coproporphyrin III. Fe-coproporphyrin III + 2 H+ <=> Coproporphyrin III + Fe2+ (R11329, EC 4.99.1.9). Catalysed by protoporphyrin/coproporphyrin ferrochelatase: hemH.
- Aminofructose 6-phosphate <=> Iminoerythrose 4-phosphate. Aminofructose 6-phosphate + D-Ribose 5-phosphate <=> Iminoerythrose 4-phosphate + Sedoheptulose 7-phosphate (R06590, EC 2.2.1.1). Catalysed by transketolase: tkt.
- 4,4'-Diapolycopenedial <=> 4,4'-Diapolycopene-4,4'-dioate. 4,4'-Diapolycopenedial + 2 H2O + 2 Acceptor <=> 4,4'-Diapolycopene-4,4'-dioate + 2 Reduced acceptor (R11914, EC 1.2.99.10). Catalysed by 4,4'-diapolycopenoate synthase / 4,4'-diaponeurosporenal dehydrogenase: LAU42_09760.
- AMP <=> ADP. ATP + AMP <=> 2 ADP (R00127, EC 2.7.4.3). Catalysed by adenylate kinase: LAU42_01165.
- IMP <=> 1-(5'-Phosphoribosyl)-5-formamido-4-imidazolecarboxamide. IMP + H2O <=> 1-(5'-Phosphoribosyl)-5-formamido-4-imidazolecarboxamide (R01127, EC 3.5.4.10). Catalysed by phosphoribosylaminoimidazolecarboxamide formyltransferase / IMP cyclohydrolase: purH (LAU42_04040).
- IMP <=> Xanthosine 5'-phosphate. IMP + NAD+ + H2O <=> Xanthosine 5'-phosphate + NADH + H+ (R01130, EC 1.1.1.205). Catalysed by IMP dehydrogenase: guaB (LAU42_11670).
- Xanthosine 5'-phosphate <=> Xanthine. Xanthosine 5'-phosphate + Diphosphate <=> Xanthine + 5-Phospho-alpha-D-ribose 1-diphosphate (R02142, EC 2.4.2.22, 2.4.2.8). Catalysed by hypoxanthine phosphoribosyltransferase: hpt (LAU42_11385); xanthine phosphoribosyltransferase: xpt (LAU42_11680).
- Xanthosine <=> Xanthine. Xanthosine + Orthophosphate <=> Xanthine + alpha-D-Ribose 1-phosphate (R02297, EC 2.4.2.1). Catalysed by purine-nucleoside phosphorylase: deoD (LAU42_00715).
- L-Asparagine <=> L-Aspartate. L-Asparagine + H2O <=> L-Aspartate + Ammonia (R00485, EC 3.5.1.1). Catalysed by L-asparaginase: LAU42_06040.
- (S)-Lactate <=> Pyruvate. (S)-Lactate + NAD+ <=> Pyruvate + NADH + H+ (R00703, EC 1.1.1.27). Catalysed by L-lactate dehydrogenase: LAU42_00905.
- 5-Phosphoribosylamine <=> 5-Phospho-alpha-D-ribose 1-diphosphate. 5-Phosphoribosylamine + Diphosphate + L-Glutamate <=> L-Glutamine + 5-Phospho-alpha-D-ribose 1-diphosphate + H2O (R01072, EC 2.4.2.14). Catalysed by amidophosphoribosyltransferase: purF (LAU42_04025).
- L-Leucine <=> 4-Methyl-2-oxopentanoate. L-Leucine + H2O + NAD+ <=> 4-Methyl-2-oxopentanoate + Ammonia + NADH + H+ (R01088, EC 1.4.1.9). Catalysed by leucine dehydrogenase: LAU42_06200.
- L-Leucine <=> 4-Methyl-2-oxopentanoate. L-Leucine + 2-Oxoglutarate <=> 4-Methyl-2-oxopentanoate + L-Glutamate (R01090, EC 2.6.1.42). Catalysed by branched-chain amino acid aminotransferase: LAU42_11065.
- beta-D-Glucose <=> beta-D-Glucose 6-phosphate. ATP + beta-D-Glucose <=> ADP + beta-D-Glucose 6-phosphate (R01600, EC 2.7.1.2). Catalysed by glucokinase: LAU42_06375.
- Apo-[acyl-carrier protein] <=> Acyl-carrier protein. CoA + Apo-[acyl-carrier protein] <=> Adenosine 3',5'-bisphosphate + Acyl-carrier protein (R01625, EC 2.7.8.7). Catalysed by holo-[acyl-carrier protein] synthase: acpS (LAU42_10360).
- alpha-D-Glucose <=> alpha-D-Glucose 6-phosphate. ATP + alpha-D-Glucose <=> ADP + alpha-D-Glucose 6-phosphate (R01786, EC 2.7.1.2). Catalysed by glucokinase: LAU42_06375.
- 5-Phosphoribosylamine <=> 5'-Phosphoribosylglycinamide. ATP + 5-Phosphoribosylamine + Glycine <=> ADP + Orthophosphate + 5'-Phosphoribosylglycinamide (R04144, EC 6.3.4.13). Catalysed by phosphoribosylamine---glycine ligase: purD (LAU42_04045).
- 5'-Phosphoribosylglycinamide <=> 5'-Phosphoribosyl-N-formylglycinamide. 10-Formyltetrahydrofolate + 5'-Phosphoribosylglycinamide <=> Tetrahydrofolate + 5'-Phosphoribosyl-N-formylglycinamide (R04325, EC 2.1.2.2). Catalysed by phosphoribosylglycinamide formyltransferase 1: purN (LAU42_04035).
- 5'-Phosphoribosyl-N-formylglycinamide <=> 2-(Formamido)-N1-(5'-phosphoribosyl)acetamidine. ATP + 5'-Phosphoribosyl-N-formylglycinamide + L-Glutamine + H2O <=> ADP + Orthophosphate + 2-(Formamido)-N1-(5'-phosphoribosyl)acetamidine + L-Glutamate (R04463, EC 6.3.5.3). Catalysed by phosphoribosylformylglycinamidine synthase subunit PurS: purS (LAU42_04010); phosphoribosylformylglycinamidine synthase subunit PurQ / glutaminase: purQ; phosphoribosylformylglycinamidine synthase subunit PurL: purL (LAU42_04020).
- 2-(Formamido)-N1-(5'-phosphoribosyl)acetamidine <=> Aminoimidazole ribotide. ATP + 2-(Formamido)-N1-(5'-phosphoribosyl)acetamidine <=> ADP + Orthophosphate + Aminoimidazole ribotide (R04208, EC 6.3.3.1). Catalysed by phosphoribosylformylglycinamidine cyclo-ligase: purM (LAU42_04030).
- Aminoimidazole ribotide <=> 5-Carboxyamino-1-(5-phospho-D-ribosyl)imidazole. ATP + Aminoimidazole ribotide + HCO3- <=> ADP + Orthophosphate + 5-Carboxyamino-1-(5-phospho-D-ribosyl)imidazole (R07404, EC 6.3.4.18). Catalysed by 5-(carboxyamino)imidazole ribonucleotide synthase: purK (LAU42_04000).
- 5-Carboxyamino-1-(5-phospho-D-ribosyl)imidazole <=> 1-(5-Phospho-D-ribosyl)-5-amino-4-imidazolecarboxylate (R07405, EC 5.4.99.18). Catalysed by 5-(carboxyamino)imidazole ribonucleotide mutase: purE (LAU42_03995).
- 1-(5-Phospho-D-ribosyl)-5-amino-4-imidazolecarboxylate <=> 1-(5'-Phosphoribosyl)-5-amino-4-(N-succinocarboxamide)-imidazole. ATP + 1-(5-Phospho-D-ribosyl)-5-amino-4-imidazolecarboxylate + L-Aspartate <=> ADP + Orthophosphate + 1-(5'-Phosphoribosyl)-5-amino-4-(N-succinocarboxamide)-imidazole (R04591, EC 6.3.2.6). Catalysed by phosphoribosylaminoimidazole-succinocarboxamide synthase: LAU42_04005.
- 1-(5'-Phosphoribosyl)-5-amino-4-(N-succinocarboxamide)-imidazole <=> 1-(5'-Phosphoribosyl)-5-amino-4-imidazolecarboxamide. 1-(5'-Phosphoribosyl)-5-amino-4-(N-succinocarboxamide)-imidazole <=> Fumarate + 1-(5'-Phosphoribosyl)-5-amino-4-imidazolecarboxamide (R04559, EC 4.3.2.2). Catalysed by adenylosuccinate lyase: purB (LAU42_09695).
- 1-(5'-Phosphoribosyl)-5-amino-4-imidazolecarboxamide <=> 1-(5'-Phosphoribosyl)-5-formamido-4-imidazolecarboxamide. 10-Formyltetrahydrofolate + 1-(5'-Phosphoribosyl)-5-amino-4-imidazolecarboxamide <=> Tetrahydrofolate + 1-(5'-Phosphoribosyl)-5-formamido-4-imidazolecarboxamide (R04560, EC 2.1.2.3). Catalysed by phosphoribosylaminoimidazolecarboxamide formyltransferase / IMP cyclohydrolase: purH.
- 2-Octaprenyl-6-methoxy-1,4-benzoquinone <=> 2-Octaprenyl-3-methyl-6-methoxy-1,4-benzoquinone. 2-Octaprenyl-6-methoxy-1,4-benzoquinone + S-Adenosyl-L-methionine <=> 2-Octaprenyl-3-methyl-6-methoxy-1,4-benzoquinone + S-Adenosyl-L-homocysteine (R04990). Catalysed by demethylmenaquinone methyltransferase / 2-methoxy-6-polyprenyl-1,4-benzoquinol methylase: LAU42_05995.
- UDP-glucose <=> D-Glucose 1-phosphate. UTP + D-Glucose 1-phosphate <=> Diphosphate + UDP-glucose (R00289, EC 2.7.7.9). Catalysed by UTP--glucose-1-phosphate uridylyltransferase: galU (LAU42_03690).
- Sucrose <=> D-Fructose. Sucrose + H2O <=> D-Fructose + D-Glucose (R00801, EC 3.2.1.20). Catalysed by alpha-glucosidase: LAU42_00940.
- Enzyme N6-(dihydrolipoyl)lysine + NAD+ <=> Enzyme N6-(lipoyl)lysine + NADH + H+ (R07618, EC 1.8.1.4). Catalysed by dihydrolipoyl dehydrogenase: lpdA.

## Other genes on the map
- LAU42_09725: nitric oxide synthase oxygenase [K00491; EC 1.14.14.47]
- ppdK (LAU42_01720): pyruvate, phosphate dikinase [K01006; EC 2.7.9.1]
- plsX (LAU42_04720): phosphate acyltransferase PlsX [K03621; EC 2.3.1.274]

This pathway is Biosynthesis of secondary metabolites - Macrococcus armenti.
KEGG pathway mary01110

## Modules complete in this genome
- Cysteine biosynthesis, serine => cysteine (M00021)
- Shikimate pathway, phosphoenolpyruvate + erythrose-4P => chorismate (M00022)
- Riboflavin biosynthesis, plants and bacteria, GTP => riboflavin/FMN/FAD (M00125)
- Menaquinone biosynthesis, chorismate (+ polyprenyl-PP) => menaquinol (M00116)
- Pantothenate biosynthesis, valine/L-aspartate => pantothenate (M00119)
